YT_bin_21_pep (JianfengLiu1/Biohydrogen_GEMs_iMeta): NAD Metabolism
Organism: an organism or community that the file does not name
4 reactions and 2 genes.
The model file names no subsystems; reactions are grouped by the subsystem or pathway that their identifiers have in BiGG, VMH, KEGG or MetaCyc, so a group may be only a fragment of its pathway.

reaction | equation | compartment | EC | gene rule | PMID
NMNHYD: Nicotinamide ribonucleotide phosphohydrolase | H2O + NMN => Phosphate + N Ribosylnicotinamide | cytosol | 3.1.3.-, 3.1.3.5 | YT_bin_21_GM001181 | -
PNP: Purine nucleoside phosphorylase | Phosphate + N Ribosylnicotinamide <=> H+ + Nicotinamide + Alpha-D-Ribose 1-phosphate | cytosol | 2.4.2.1 | YT_bin_21_GM001365 | -
NP1: Nucleotide phosphatase | H+ + Nicotinate + Alpha-D-Ribose 1-phosphate => Nicotinate D-ribonucleoside + Phosphate | cytosol | 2.4.2.1 | YT_bin_21_GM001365 | -
NT5C: 5'-nucleotidase | H2O + Nicotinate D-ribonucleotide => Nicotinate D-ribonucleoside + Phosphate | cytosol | 3.1.3.-, 3.1.3.5 | YT_bin_21_GM001181 | -